Path2Models BMID000000142749: Lysine biosynthesis
Organism: Aciduliprofundum sp. (strain MAR08-339)
4 reactions and 4 genes.
The model assigns no subsystems; reactions are grouped by the KEGG pathway of their KEGG reaction, so a group may be only a fragment of its pathway. Arrows are two-way because the pipeline did not curate directions.

1. N-Succinyl-LL-2,6-diaminoheptanedioate amidohydrolase, EC 3.5.1.18
   succinate(2-) + (2S,6S)-2,6-diaminopimelic acid dizwitterion <=> N-(3-carboxylatopropionyl)-LL-2,6-diaminopimelate(2-) + H2O  (intracellular)
   Genes: ACIM339_RS05170
   KEGG R02734

2. L-2-aminoadipate:2-oxoglutarate aminotransferase, EC 2.6.1.39
   2-oxoglutarate + L-2-aminoadipate <=> 2-oxoadipate(2-) + L-glutamate  (intracellular)
   Genes: ACIM339_RS05205
   KEGG R01939

3. Homoisocitrate hydro-lyase, EC 4.2.1.114, 4.2.1.36
   H2O + but-1-ene-1,2,4-tricarboxylate <=> (1R,2S)-homoisocitrate  (intracellular)
   Genes: ACIM339_RS05040 or ACIM339_RS05045
   KEGG R04371

4. 2-Hydroxybutane-1,2,4-tricarboxylate hydro-lyase, EC 4.2.1.114, 4.2.1.36, 4.2.1.79
   H2O + but-1-ene-1,2,4-tricarboxylate <=> (2R)-homocitrate  (intracellular)
   Genes: ACIM339_RS05040 or ACIM339_RS05045
   KEGG R03444